One subsystem of Thermotoga maritima MSB8_GCF_000008545.1.seed (wupeng1998/PEAR), a genome-scale metabolic model of Thermotoga maritima MSB8: 8 reactions and 7 genes.
The model file names no subsystems; reactions are grouped by the subsystem or pathway that their identifiers have in BiGG, VMH, KEGG or MetaCyc, so a group may be only a fragment of its pathway.

1. Maltodextrin glucosidase (maltotriose), EC 2.4.1.8, 3.2.1.20
   H2O + Amylotriose <-> D-Glucose + Maltose  (cytosol)
   Genes: WP_004082388.1 or WP_010865414.1

2. Amylomaltase (maltotetraose), EC 2.4.1.25, 2.4.1.8, 3.2.1.20
   Maltose + Maltotetraose <-> D-Glucose + Maltopentaose  (cytosol)
   Genes: WP_004083169.1

3. Amylomaltase (maltopentaose), EC 2.4.1.25, 2.4.1.8, 3.2.1.20
   Maltose + Maltopentaose <-> D-Glucose + Maltohexaose  (cytosol)
   Genes: WP_004083169.1

4. Amylomaltase (maltotriose), EC 2.4.1.25, 2.4.1.8, 3.2.1.20
   Maltose + Amylotriose <-> D-Glucose + Maltotetraose  (cytosol)
   Genes: WP_004083169.1

5. cellobiose:phosphate alpha-D-glucosyltransferase, EC 2.4.1.20
   Phosphate + CELB <-> D-Glucose + Glucose-1-phosphate  (cytosol)
   Genes: WP_004082399.1

6. ATP:alpha-D-glucose-1-phosphate adenylyltransferase, EC 2.7.7.27
   ATP + Glucose-1-phosphate -> PPi + ADPglucose  (cytosol)
   Genes: WP_004082942.1 and WP_004082940.1

7. maltose glucohydrolase, EC 3.2.1.20
   H2O + Maltose -> 2 D-Glucose  (cytosol)
   Genes: WP_004082388.1 or WP_010865414.1

8. cellobiose glucohydrolase, EC 3.2.1.21, 3.2.1.74
   H2O + CELB -> 2 D-Glucose  (cytosol)
   Genes: WP_004082478.1

Subsystem: Starch and sucrose metabolism